One subsystem of AGORA2 Escherichia coli p0305293 2, a genome-scale metabolic model of Escherichia coli p0305293 2, version 2.01: 3 reactions and 1 gene.

1. Myo-Inositol 1-Phosphatase, EC 3.1.3.25
   Water + 1D-myo-inositol 1-phosphate(2-) => myo-inositol + hydrogenphosphate  (cytosol)
   Genes: ECP03052932_RS15515
   Rhea 27673; KEGG R01185; MetaNetX MNXR101570

2. Myo-Inositol 3-Phosphatase, EC 3.1.3.25
   Water + 1D-myo-inositol 3-phosphate(2-) => myo-inositol + hydrogenphosphate  (cytosol)
   Genes: ECP03052932_RS15515
   Rhea 30742; KEGG R01187; MetaNetX MNXR101574

3. Myo-Inositol 4-Phosphatase, EC 3.1.3.25
   Water + 1D-myo-inositol 4-phosphate(2-) => myo-inositol + hydrogenphosphate  (cytosol)
   Genes: ECP03052932_RS15515
   Rhea 30738; KEGG R01186; MetaNetX MNXR101579

Subsystem: Inositol phosphate metabolism